folate transformations I in an organism or community that the file does not name
Subsystem of ec042 (PaulineGHG/aucomana), a genome-scale metabolic model of an organism or community that the file does not name. It holds 9 reactions and 12 genes.

reaction | equation | compartment | EC | gene rule | PMID
5,10-methylenetetrahydrofolate reductase | a 5-methyltetrahydrofolate + NAD(P)+ <-> a 5,10-methylenetetrahydrofolate + NAD(P)H + H+ | cytosol | - | EC042_4317 | -
glycine cleavage system H protein | glycine + a tetrahydrofolate + NAD+ <-> a 5,10-methylenetetrahydrofolate + ammonium + CO2 + NADH | cytosol | - | (EC042_3114) or (EC042_3116) or (EC042_3115) | -
serine hydroxymethyltransferase | L-serine + a tetrahydrofolate <-> a 5,10-methylenetetrahydrofolate + glycine + H2O | cytosol | - | EC042_2755 | -
bifunctional protein FolD [includes: methylenetetrahydrofolat dehydrogenase; methenyltetrahydrofolate cyclohydrolase] | a 5,10-methylenetetrahydrofolate + NADP+ <-> a 5,10-methenyltetrahydrofolate + NADPH | cytosol | - | EC042_0572 | -
bifunctional protein FolD [includes: methylenetetrahydrofolat dehydrogenase; methenyltetrahydrofolate cyclohydrolase] | a 5,10-methenyltetrahydrofolate + H2O <-> H+ + an N10-formyltetrahydrofolate | cytosol | - | EC042_0572 | -
formyltetrahydrofolate deformylase | an N10-formyltetrahydrofolate + H2O -> a tetrahydrofolate + formate + H+ | cytosol | - | EC042_1288 | -
Formate:tetrahydrofolate ligase (ADP-forming) | formate + a tetrahydrofolate + ATP -> an N10-formyltetrahydrofolate + ADP + phosphate | cytosol | - | EC042_2315 | -
5-Formyltetrahydrofolate cyclo-ligase (ADP-forming) | a (6S)-5-formyltetrahydrofolate + ATP -> a 5,10-methenyltetrahydrofolate + ADP + phosphate | cytosol | - | EC042_3122 | -
methionine synthase (5-methyltetrahydrofolate-homocysteine methyltransferase) | L-homocysteine + a 5-methyltetrahydrofolate -> L-methionine + a tetrahydrofolate | cytosol | - | (EC042_4381 and EC042_0756) or (EC042_4208) | -

Genes: EC042_4317, EC042_3122, EC042_2315, EC042_1288, EC042_3114, EC042_3116, EC042_3115, EC042_2755, EC042_4381, EC042_0756, EC042_4208, EC042_0572